AGORA2 Enterococcus faecalis ATCC 10100: NAD metabolism
Organism: Enterococcus faecalis ATCC 10100
14 reactions and 17 genes.

reaction | equation | compartment | EC | gene rule | PMID
NAD Kinase | ATP + NAD+ => ADP + H+ + NADP+ | cytosol | 2.7.1.23 | WOW_RS15165 | -
NAD kinase (dTTP) | dTTP + NAD+ => dTDP + H+ + NADP+ | cytosol | 2.7.1.23 | WOW_RS15165 | -
nicotinamide-nucleotide adenylyltransferase | ATP + H+ + NMN => NAD+ + Diphosphate | cytosol | 2.7.7.1, 2.7.7.18 | WOW_RS15880 | -
NMN phosphatase | ADP + H+ + NMN => ATP + N-Ribosylnicotinamide | cytosol | 3.1.3.2 | WOW_RS09935 | -
Purine-Nucleoside Phosphorylase | phosphate + N-Ribosylnicotinamide <=> H+ + Nicotinamide + alpha-D-Ribose 1-phosphate | cytosol | 2.4.2.-, 2.4.2.1 | (WOW_RS04360 or WOW_RS04355) or WOW_RS04355 or (WP_002356181.1 or WP_002356180.1) | -
nicotinamidase | H2O + Nicotinamide => Nicotinate + Ammonium | cytosol | 3.5.1.19 | WOW_RS17610 | -
NAPRTase | H+ + Nicotinate + 5-Phospho-alpha-D-ribose 1-diphosphate => Nicotinate D-ribonucleotide + Diphosphate | cytosol | 2.4.2.11 | WP_002356538.1 or WOW_RS14970 | -
Nicotinate-Nucleotide Adenylyltransferase | ATP + H+ + Nicotinate D-ribonucleotide => Deamino-NAD+ + Diphosphate | cytosol | 2.7.7.1, 2.7.7.18 | 1169312.3.2464_4.peg | -
NAD synthase (nh3) | ATP + Deamino-NAD+ + Ammonium => AMP + H+ + NAD+ + Diphosphate | cytosol | 6.3.1.5, 6.3.5.1 | 1169312.3.2282.peg | -
NAD Synthase (Glutamine-Hydrolysing) | ATP + Deamino-NAD+ + L-glutamine + H2O => AMP + L-glutamate + H+ + NAD+ + Diphosphate | cytosol | 6.3.5.1 | WP_002357271.1 | -
Nicotinate-nucleotide dimethylbenzimidazole phosphoribosyltransferase | 5,6-Dimethylbenzimidazole + Nicotinate D-ribonucleotide => N1-(5-Phospho-alpha-D-ribosyl)-5,6-dimethylbenzimidazole + H+ + Nicotinate | cytosol | 2.4.2.21 | - | -
nucleotide phosphatase | H+ + Nicotinate + alpha-D-Ribose 1-phosphate <=> Nicotinate D-ribonucleoside + phosphate | cytosol | 2.4.2.1 | (WOW_RS04360 or WOW_RS04355) or (WP_002356180.1 or WP_002356181.1) | -
Nicotinate D-Ribonucleotide Phosphohydrolase | H2O + Nicotinate D-ribonucleotide => Nicotinate D-ribonucleoside + phosphate | cytosol | 3.1.3.-, 3.1.3.5 | WP_002386325.1 or WOW_RS03950 | -
NADH peroxidase | Hydrogen peroxide + H+ + NADH => 2 H2O + NAD+ | cytosol | - | (WP_002357926.1 or WOW_RS12515) or (WP_002357926.1 or WOW_RS12515) | -

Genes: WOW_RS15165, 1169312.3.2282.peg, WP_002357271.1, WP_002356538.1, WOW_RS14970, WOW_RS15880, WOW_RS09935, WOW_RS17610, 1169312.3.2464_4.peg, WOW_RS04360, WOW_RS04355, WP_002356180.1, WP_002356181.1, WP_002357926.1, WOW_RS12515, WP_002386325.1, WOW_RS03950